One subsystem of KBase model GCF_000734015.1, a genome-scale metabolic model of Thermodesulfobacterium commune DSM 2178: 26 reactions and 23 genes.
The model file names no subsystems; reactions are grouped by the subsystem or pathway that their identifiers have in BiGG, VMH, KEGG or MetaCyc, so a group may be only a fragment of its pathway.

reaction | equation | compartment | EC | gene rule | PMID
ATP:CMP phosphotransferase | ATP + CMP + H+ ⇌ ADP + CDP | cytosol | 2.7.4.14, 2.7.4.25 | HL41_RS03485 | -
ATP:CDP phosphotransferase | ATP + CDP ⇌ ADP + CTP | cytosol | 2.7.4.6 | HL41_RS03430 | -
2'-Deoxyuridine 5'-triphosphate:oxydized-thioredoxin 2'-oxidoreductase | CTP + trdrd → H2O + dCTP + trdox | cytosol | 1.17.4.2 | HL41_RS05775 | -
ATP:dCDP phosphotransferase | ATP + dCDP ⇌ ADP + dCTP | cytosol | 2.7.4.6 | HL41_RS03430 | -
NADPH:oxidized-thioredoxin oxidoreductase | NADPH + H+ + trdox ⇌ NADP + trdrd | cytosol | 1.6.4.5, 1.8.1.9 | HL41_RS00600 and HL41_RS06205 and HL41_RS08360 | -
2'-Deoxyuridine 5'-triphosphate:oxydized-thioredoxin 2'-oxidoreductase | UTP + trdrd → H2O + dUTP + trdox | cytosol | 1.17.4.2 | HL41_RS05775 | -
ATP:dUDP phosphotransferase | ATP + dUDP ⇌ ADP + dUTP | cytosol | 2.7.4.6 | HL41_RS03430 | -
dUTP nucleotidohydrolase | H2O + dUTP → PPi + 2 H+ + dUMP | cytosol | 3.6.1.19, 3.6.1.23 | HL41_RS03295 | -
2'-Deoxyuridine 5'-monophosphate phosphohydrolase | H2O + dUMP → Phosphate + Deoxyuridine | cytosol | 3.1.3.5 | HL41_RS07940 | -
deoxyuridine:orthophosphate 2-deoxy-D-ribosyltransferase | Phosphate + Deoxyuridine ⇌ Uracil + deoxyribose-1-phosphate | cytosol | 2.4.2.1, 2.4.2.23, 2.4.2.3 | HL41_RS04290 | -
uracil hydro-lyase (adding D-ribose 5-phosphate;pseudouridine-5'-phosphate-forming) | Uracil + ribose-5-phosphate → H2O + Pseudouridine 5'-phosphate | cytosol | 3.2.-.-, 4.2.1.70 | (HL41_RS03055 and HL41_RS05430) or (HL41_RS02900 and HL41_RS05675) | -
UMP:diphosphate phospho-alpha-D-ribosyltransferase | Uracil + PRPP → PPi + H+ + UMP | cytosol | 2.4.2.9 | HL41_RS06455 | -
5,10-methylenetetrahydrofolate,NADPH:dUMP C-methyltransferase | 5-10-Methylenetetrahydrofolate + dUMP + FADH2 → FAD + H+ + Tetrahydrofolate + dTMP | cytosol | 2.1.1.148 | - | -
ATP:dTMP phosphotransferase | ATP + H+ + dTMP ⇌ ADP + dTDP | cytosol | 2.7.4.12, 2.7.4.13, 2.7.4.9 | HL41_RS09200 | -
ATP:dTDP phosphotransferase | ATP + dTDP ⇌ ADP + TTP | cytosol | 2.7.4.6 | HL41_RS03430 | -
UTP:ammonia ligase(ADP-forming) | ATP + NH3 + UTP ⇌ ADP + Phosphate + CTP + 2 H+ | cytosol | 6.3.4.2 | HL41_RS00275 | -
ATP:dCMP phosphotransferase | ATP + H+ + dCMP ⇌ ADP + dCDP | cytosol | 2.7.4.14, 2.7.4.25 | HL41_RS03485 | -
Orotidine-5'-phosphate:diphosphate phospho-alpha-D-ribosyl-transferase | PRPP + Orotate → PPi + H+ + Orotidylic acid | cytosol | 2.4.2.10 | HL41_RS09165 | -
orotidine-5'-phosphate carboxy-lyase (UMP-forming) | H+ + Orotidylic acid → CO2 + UMP | cytosol | 4.1.1.23 | HL41_RS04400 | -
(S)-Dihydroorotate amidohydrolase | H2O + S-Dihydroorotate ⇌ H+ + N-Carbamoyl-L-aspartate | cytosol | 3.5.2.3 | HL41_RS07155 | -
ITP:cytidine 5'-phosphotransferase | ITP + Cytidine ⇌ CMP + H+ + IDP | cytosol | 2.7.1.48 | HL41_RS03485 | -
P1,P4-bis(5'-uridyl)-tetraphosphate uridylohydrolase | H2O + UppppU → UTP + H+ + UMP | cytosol | 3.6.1.17 | HL41_RS00410 | -
UTP:L-glutamine amido-ligase (ADP-forming) | H2O + ATP + L-Glutamine + UTP → ADP + Phosphate + L-Glutamate + CTP + 2 H+ | cytosol | 6.3.4.2 | HL41_RS00275 | -
ATP:UDP phosphotransferase | ATP + UDP ⇌ ADP + UTP | cytosol | 2.7.4.6 | HL41_RS03430 | -
hydrogen-carbonate:L-glutamine amido-ligase (ADP-forming, carbamate-phosphorylating) | H2O + 2 ATP + L-Glutamine + H2CO3 → 2 ADP + Phosphate + L-Glutamate + 2 H+ + Carbamoylphosphate | cytosol | 6.3.5.5 | HL41_RS02995 and HL41_RS05695 | -
Carbamoyl-phosphate:L-aspartate carbamoyltransferase | L-Aspartate + Carbamoylphosphate → Phosphate + H+ + N-Carbamoyl-L-aspartate | cytosol | 2.1.3.2 | HL41_RS07160 | -

Genes: HL41_RS03485, HL41_RS03430, HL41_RS05775, HL41_RS04400, HL41_RS09165, HL41_RS07155, HL41_RS03055, HL41_RS05430, HL41_RS02900, HL41_RS05675, HL41_RS06455, HL41_RS00275, HL41_RS07160, HL41_RS00410, HL41_RS02995, HL41_RS05695, HL41_RS07940, HL41_RS04290, HL41_RS03295, HL41_RS09200, HL41_RS00600, HL41_RS06205, HL41_RS08360

Subsystem: Pyrimidine metabolism